NP_bin_11_pep (JianfengLiu1/Biohydrogen_GEMs_iMeta): Cysteine Metabolism
Organism: an organism or community that the file does not name
3 reactions and 2 genes.
The model file names no subsystems; reactions are grouped by the subsystem or pathway that their identifiers have in BiGG, VMH, KEGG or MetaCyc, so a group may be only a fragment of its pathway.

1. Alanyl aminopeptidase (cys-gly) (AMPTASECG), EC 3.4.11.1, 3.4.11.2, 3.4.11.23, 3.4.13.-, 3.4.13.18
   Cys Gly + H2O => L-Cysteine + Glycine  (cytosol)
   Rhea 28783, 28784; KEGG R00899; MetaNetX MNXR95828

2. Serine O-acetyltransferase (SERAT), EC 2.3.1.30
   Acetyl-CoA + L-Serine <=> O-Acetyl-L-serine + CoA  (cytosol)
   Genes: NP_bin_11_GM000212
   Rhea 24560, 24561; KEGG R00586; MetaNetX MNXR104275

3. Cysteine synthase (CYSS), EC 2.5.1.47, 2.5.1.65
   O-Acetyl-L-serine + Hydrogen sulfide => Acetate + L-Cysteine + H+  (cytosol)
   Genes: NP_bin_11_GM000203
   Rhea 14829, 14830; KEGG R00897; MetaNetX MNXR97007

Genes: NP_bin_11_GM000203, NP_bin_11_GM000212